One subsystem of Generated from BioCyc Pathway/Genome Database (SystemsBioinformatics/pub-data), a genome-scale metabolic model of an organism or community that the file does not name: 3 reactions and 6 genes.
The model file names no subsystems; reactions are grouped by the subsystem or pathway that their identifiers have in BiGG, VMH, KEGG or MetaCyc, so a group may be only a fragment of its pathway.

1. 3-methyl-5-oxo-2,5-dihydrofuran-2-acetate delta3-delat2-isomerase, EC 5.3.3.4
   3-methylmuconolactone ⇌ 4-methyl-3-oxoadipate-enol-lactone  (CCO-CYTOSOL)
   Genes: BP0223
   Note: BIOCYC: RXN-10082

2. R09226, EC 3.1.1.24
   4-methyl-3-oxoadipate-enol-lactone + H2O → 4-methyl-3-oxoadipate + H+  (CCO-CYTOSOL)
   Genes: BP0225
   Note: BIOCYC: RXN-10083

3. RXN-10085, EC 2.8.3.6
   4-methyl-3-oxoadipate + succinyl-CoA ⇌ 4-methyl-3-oxoadipyl-CoA + succinate  (CCO-CYTOSOL)
   Genes: (BP0221) or (BP0222) or (BP1788) or (BP1789)
   Note: BIOCYC: RXN-10085

Genes: BP0225, BP0223, BP0221, BP0222, BP1788, BP1789

Subsystem: 4-methylcatechol degradation (ortho cleavage)